A KEGG organism pathway
Organism: Acinetobacter baumannii ACICU (Prokaryotes > Bacteria > other Gammaproteobacteria > Acinetobacter)
The steps and any description are KEGG's general ones. This genome's genes are matched to them by orthology.

Interactions and regulation (reference wiring, genes placed by orthology):
ACICU_03125 [MMAB] activates Cob(II)alamin by binding.

Genes:
ACICU_03125: uncharacterized conserved protein [K00798; EC 2.5.1.17]
ACICU_00933: Methionine synthase I, cobalamin-binding domain [K00548; EC 2.1.1.13]

This pathway is Cobalamin transport and metabolism - Acinetobacter baumannii ACICU.
KEGG pathway abc04980
Class: Organismal Systems > Digestive system
